Model Exported from COBRA Toolbox (emilpaulitz/PCM): MetaCyc:tetrahydrofolate biosynthesis II
Organism: an organism or community that the file does not name
6 reactions and 6 genes.

reaction | equation | compartment | EC | gene rule | PMID
R04638: 7,8-dihydroneopterin 3'-triphosphate diphosphohydrolase | H2O, water + 7,8-Dihydroneopterin 3'-triphosphate → Diphosphate, Pyrophosphate + 3 H+, proton + Dihydroneopterin phosphate | chloroplast | 3.6.1.67 | Potri.008G114300 or Potri.008G114400 or Potri.010G131700 | -
R01716: chorismate:L-glutamine aminotransferase; 2.6.1.85 | Glutamine + H+, proton + Chorismate → Glutamate + 4-Amino-4-deoxychorismate | chloroplast | 2.6.1.85 | - | -
R02237: 7,8-dihydropteroate:L-glutamate ligase (ADP-forming) | Adenosine 5-triphosphate + Glutamate + Dihydropteroate → Adenosine 5-diphosphate + Orthophosphate + Dihydrofolate | chloroplast | 6.3.2.12, 6.3.2.17 | LOC11429316 or LOC11430199 | -
R05553: 4-amino-4-deoxychorismate pyruvate-lyase; 4.1.3.38 | 4-Amino-4-deoxychorismate → Pyruvate + H+, proton + 4-Aminobenzoate; p-ABA | chloroplast | 4.1.3.38 | - | -
R03067: (7,8-dihydropterin-6-yl)methyl diphosphate:4-aminobenzoate 2-amino-4-hydroxy-7,8-dihydropteridine-6-methenyltransferase | 4-Aminobenzoate; p-ABA + 6-Hydroxymethyl-7,8-dihydropterin diphosphate → Diphosphate, Pyrophosphate + 3 H+, proton + Dihydropteroate | chloroplast | 2.5.1.15 | - | -
R03504: 7,8-dihydroneopterin glycolaldehyde-lyase [6-(hydroxymethyl)-7,8-dihydropterin-forming] | 7,8-Dihydroneopterin → 6-(Hydroxymethyl)-7,8-dihydropterin + Glycolaldehyde | chloroplast | 4.1.2.25 | Potri.016G067200 | -